wax esters biosynthesis II in an organism or community that the file does not name
Subsystem of filtered-Reactions.tbl (DriesClose/Validation-PaRMMoSaHN), a genome-scale metabolic model of an organism or community that the file does not name. It holds 33 reactions.

reaction | equation | compartment | EC | gene rule | PMID
Butanoate:CoA ligase (AMP-forming) | ATP + CoA + Butyrate => PPi + H+ + AMP + Butyryl-CoA | cytosol | 6.2.1.3 | - | -
Palmitate:CoA ligase (AMP-forming) | ATP + CoA + Palmitate => PPi + H+ + AMP + Palmitoyl-CoA | cytosol | 6.2.1.3 | - | -
FACOAL140(ISO) | ATP + CoA + fa1 => PPi + AMP + fa1coa | cytosol | 6.2.1.3 | - | -
FACOAL150(anteiso) | ATP + CoA + fa4 => PPi + AMP + fa4coa | cytosol | 6.2.1.3 | - | -
FACOAL150(ISO) | ATP + CoA + fa3 => PPi + AMP + fa3coa | cytosol | 6.2.1.3 | - | -
FACOAL160(ISO) | ATP + CoA + fa6 => PPi + AMP + fa6coa | cytosol | 6.2.1.3 | - | -
FACOAL170(anteiso) | ATP + CoA + fa12 => PPi + AMP + fa12coa | cytosol | 6.2.1.3 | - | -
FACOAL170(ISO) | ATP + CoA + fa11 => PPi + AMP + fa11coa | cytosol | 6.2.1.3 | - | -
acyl-coenzyme A ligase | ATP + CoA + Myristic acid => PPi + H+ + AMP + Myristoyl-CoA | cytosol | 6.2.1.3 | - | -
fatty-acid-CoA ligase (decanoate transport via vectoral Co-A coupling) | ATP [cytosol] + CoA [cytosol] + H+ [extracellular space] + Decanoate [extracellular space] => PPi [cytosol] + 2 H+ [cytosol] + AMP [cytosol] + Decanoyl-CoA [cytosol] | several | 6.2.1.3 | - | -
fatty-acid-CoA ligase (dodecanoate transport via vectoral Co-A coupling) | ATP [cytosol] + CoA [cytosol] + H+ [extracellular space] + ddca [extracellular space] => PPi [cytosol] + 2 H+ [cytosol] + AMP [cytosol] + Lauroyl-CoA [cytosol] | several | 6.2.1.3 | - | -
fatty-acid-CoA ligase (tetradecanoate transport via vectoral Co-A coupling) | ATP [cytosol] + CoA [cytosol] + H+ [extracellular space] + Myristic acid [extracellular space] => PPi [cytosol] + 2 H+ [cytosol] + AMP [cytosol] + Myristoyl-CoA [cytosol] | several | 6.2.1.3 | - | -
fatty-acid-CoA ligase (tetradecenoate transport via vectoral Co-A coupling) | ATP [cytosol] + CoA [cytosol] + H+ [extracellular space] + tetradecenoate [extracellular space] => PPi [cytosol] + H+ [cytosol] + AMP [cytosol] + Tetradecenoyl-CoA [cytosol] | several | 6.2.1.3 | - | -
fatty-acid-CoA ligase (hexadecanoate transport via vectoral Co-A coupling) | ATP [cytosol] + CoA [cytosol] + H+ [extracellular space] + Palmitate [extracellular space] => PPi [cytosol] + 2 H+ [cytosol] + AMP [cytosol] + Palmitoyl-CoA [cytosol] | several | 6.2.1.3 | - | -
fatty-acid-CoA ligase (hexadecenoate transport via vectoral Co-A coupling) | ATP [cytosol] + CoA [cytosol] + H+ [extracellular space] + hexadecenoate [extracellular space] => PPi [cytosol] + H+ [cytosol] + AMP [cytosol] + Hexadecenoyl-CoA [cytosol] | several | 6.2.1.3 | - | -
fatty-acid-CoA ligase (octadecanoate transport via vectoral Co-A coupling) | ATP [cytosol] + CoA [cytosol] + H+ [extracellular space] + ocdca [extracellular space] => PPi [cytosol] + 2 H+ [cytosol] + AMP [cytosol] + strcoa [cytosol] | several | 6.2.1.3 | - | -
fatty-acid-CoA ligase (octadecenoate transport via vectoral Co-A coupling) | ATP [cytosol] + CoA [cytosol] + H+ [extracellular space] + octadecenoate [extracellular space] => PPi [cytosol] + H+ [cytosol] + AMP [cytosol] + Octadecenoyl-CoA [cytosol] | several | 6.2.1.3 | - | -
fatty-acid-CoA ligase (hexanoate transport via vectoral Co-A coupling) | ATP [cytosol] + CoA [cytosol] + H+ [extracellular space] + Hexanoate [extracellular space] => PPi [cytosol] + 2 H+ [cytosol] + AMP [cytosol] + Hexanoyl-CoA [cytosol] | several | 6.2.1.3 | - | -
fatty-acid-CoA ligase (octanoate transport via vectoral Co-A coupling) | ATP [cytosol] + CoA [cytosol] + H+ [extracellular space] + octanoate [extracellular space] => PPi [cytosol] + 2 H+ [cytosol] + AMP [cytosol] + Octanoyl-CoA [cytosol] | several | 6.2.1.3 | - | -
octanoyl-CoA ligase | ATP + CoA + octanoate => PPi + H+ + AMP + Octanoyl-CoA | cytosol | 6.2.1.3 | - | -
fatty-acid--CoA ligase (octadecynoate) | ATP + CoA + octadecynoate => PPi + AMP + Octadecynoyl-CoA | cytosol | 6.2.1.3 | - | -
acyl-coenzyme A ligase | ATP + CoA + ocdca => PPi + H+ + AMP + strcoa | cytosol | 6.2.1.3 | - | -
acyl-coenzyme A ligase | ATP + CoA + ddca => PPi + H+ + AMP + Lauroyl-CoA | cytosol | 6.2.1.3 | - | -
fatty-acid--CoA ligase (decanoate), peroxisomal | ATP + CoA + Decanoate => PPi + H+ + AMP + Decanoyl-CoA | cytosol | 6.2.1.3 | - | -
fatty-acid--CoA ligase (Iso-C16:1) | ATP + CoA + Fatty acid (Iso-C16:1) <=> PPi + H+ + AMP + Iso-C16:1 CoA | cytosol | 6.2.1.3 | - | -
fatty-acid--CoA ligase (anteiso-C17:1) | ATP + CoA + Fatty acid (Anteiso-C17:1) <=> PPi + H+ + AMP + Anteiso-C17:1 CoA | cytosol | 6.2.1.3 | - | -
fatty-acid--CoA ligase (Iso-C17:1) | ATP + CoA + Fatty acid (Iso-C17:1) <=> PPi + H+ + AMP + Iso-C17:1 CoA | cytosol | 6.2.1.3 | - | -
fatty-acid--CoA ligase (Iso-C14:0) | ATP + CoA + fa1 => PPi + AMP + Iso-C14:0 CoA | cytosol | 6.2.1.3 | - | -
fatty-acid--CoA ligase (anteiso-C15:0) | ATP + CoA + fa4 => PPi + AMP + Anteiso-C15:0 CoA | cytosol | 6.2.1.3 | - | -
fatty-acid--CoA ligase (Iso-C15:0) | ATP + CoA + fa3 => PPi + AMP + Iso-C15:0 CoA | cytosol | 6.2.1.3 | - | -
fatty-acid--CoA ligase (Iso-C16:0) | ATP + CoA + fa6 => PPi + AMP + Iso-C16:0 CoA | cytosol | 6.2.1.3 | - | -
fatty-acid--CoA ligase (Iso-C17:0) | ATP + CoA + fa11 => PPi + AMP + Iso-C17:0 CoA | cytosol | 6.2.1.3 | - | -
acyl coa transferase (c18:1(c9)) | ATP + CoA + Oleate => PPi + H+ + AMP + cis-octadec-9-enoyl-coa | cytosol | 6.2.1.3 | - | -